Pentose and glucuronate interconversions in Bifidobacterium animalis subsp lactis BS 01
Subsystem of AGORA2 Bifidobacterium animalis subsp lactis BS 01, a genome-scale metabolic model of Bifidobacterium animalis subsp lactis BS 01, version 2.01. It holds 11 reactions and 20 genes.

1. 2-dehydro-D-gluconate:NADP+ 2-oxidoreductase
   2-Dehydro-D-gluconate + NADP+ <=> 2,5-diketo-D-gluconate + H+ + NADPH  (cytosol)
   Genes: WP_004219340.1

2. D-Arabinonate hydro-lyase
   D-Arabinonate <=> 2-Dehydro-3-deoxy-D-xylonate + H2O  (cytosol)
   Genes: WP_004268697.1

3. L-arabinose isomerase, EC 5.3.1.4
   L-arabinose <=> L-Ribulose  (cytosol)
   Genes: (FEM_RS00545 or WP_004219339.1) or FEM_RS02445

4. GDP-L-galactose phosphorylase
   phosphate + GDP-L-galactose <=> D-galactopyranose 1-phosphate + GDP + H+  (cytosol)
   Genes: WP_004268865.1

5. L-Galactono-1,4-lactone:oxygen 3-oxidoreductase
   L-Galactono-1,4-lactone + O2 <=> L-ascorbate + Hydrogen peroxide + H+  (cytosol)
   Genes: FEM_RS07490

6. L-ribulose-5-phosphate 3-epimerase, EC 5.1.3.22, 5.-.-.-
   L-Ribulose 5-phosphate <=> L-Xylulose 5-phosphate  (cytosol)
   Genes: 911598.3.842_38.peg

7. L-ribulose-phosphate 4-epimerase, EC 5.1.3.4
   L-Ribulose 5-phosphate <=> D-xylulose 5-phosphate(2-)  (cytosol)
   Genes: (FEM_RS00540 or WP_004219338.1) or FEM_RS00990

8. Rhamnulose-1-phosphate aldolase (xylulose-1-phosphate), EC 4.1.2.19
   L-Xylulose 1-phosphate => Dihydroxyacetone phosphate + glycolaldehyde  (cytosol)
   Genes: FEM_RS05010

9. UDP galactose:undecaprenyl-phosphate galactose phosphotransferase
   Undecaprenyl phosphate + UDP-D-galactose(2-) <=> alpha-D-Galactosyl-diphosphoundecaprenol + UMP  (cytosol)
   Genes: FEM_RS07115 or FEM_RS07010

10. UDPglucoseNAD+ oxidoreductase, EC 1.1.1.22
   H2O + 2 NAD+ + UDPglucose <=> 3 H+ + 2 NADH + UDP-D-glucuronate  (cytosol)
   Genes: WP_004218325.1 or FEM_RS07095

11. xylose isomerase, EC 5.3.1.5
   aldehydo-D-xylose <=> D-xylulose  (cytosol)
   Genes: (FEM_RS02755 or WP_004219358.1) or (WP_004268405.1 or FEM_RS01670)